NAD biosynthesis from 2-amino-3-carboxymuconate semialdehyde in Phenylobacterium zucineum
Subsystem of Phenylobacterium-zucineum (paromita98/RECONSTRUCTION-OF-GENOME-SCALE-METABOLIC-MODEL), a genome-scale metabolic model of Phenylobacterium zucineum. It holds 5 reactions.

1. ATP:nicotinamide-nucleotide adenylyltransferase (rxn00105_c0), EC 2.7.7.18
   ATP + Nicotinamide ribonucleotide <-> NAD + PPi  (cytosol)
   KEGG R00137; MetaNetX MNXR95841

2. Nicotinate-nucleotide:pyrophosphate phosphoribosyltransferase (carboxylating) (rxn02402_c0), EC 2.4.2.19
   H+ + PRPP + Quinolinate -> CO2 + PPi + Nicotinate ribonucleotide  (cytosol)
   KEGG R03348; MetaNetX MNXR101980

3. ATP:nicotinamide-nucleotide adenylyltransferase (rxn02155_c0), EC 2.7.7.18
   ATP + Nicotinate ribonucleotide <-> PPi + Deamido-NAD  (cytosol)
   KEGG R03005; MetaNetX MNXR101978

4. deamido-NAD+:ammonia ligase (AMP-forming) (rxn00138_c0), EC 6.3.5.1
   NH3 + ATP + Deamido-NAD -> 2 H+ + NAD + AMP + PPi  (cytosol)
   KEGG R00189; MetaNetX MNXR101897

5. Deamido-NAD+:L-glutamine amido-ligase (AMP-forming) (rxn00190_c0), EC 6.3.5.1
   H2O + ATP + L-Glutamine + Deamido-NAD -> 2 H+ + NAD + L-Glutamate + AMP + PPi  (cytosol)
   KEGG R00257; MetaNetX MNXR97678